Alanine, aspartate and glutamate metabolism in Blastomonas sp. CACIA14H2
Subsystem of 1419876.0 (lanl/friendlyNets), a genome-scale metabolic model of Blastomonas sp. CACIA14H2. It holds 16 reactions and 24 genes.
The model file names no subsystems; reactions are grouped by the subsystem or pathway that their identifiers have in BiGG, VMH, KEGG or MetaCyc, so a group may be only a fragment of its pathway.

1. L-Aspartic acid:oxygen oxidoreductase (deaminating) (rxn00262_c0), EC 1.4.3.16, 1.4.3.2
   H2O + O2 + L-Aspartate → NH3 + H2O2 + Oxaloacetate  (cytosol)
   Genes: ESZ86022.1

2. L-Aspartate:2-oxoglutarate aminotransferase (rxn00260_c0), EC 2.6.1.1
   2-Oxoglutarate + L-Aspartate ⇌ L-Glutamate + Oxaloacetate  (cytosol)
   Genes: ESZ86454.1 or ESZ88529.1 or ESZ88499.1 or ESZ88415.1

3. L-glutamine:D-fructose-6-phosphate isomerase (deaminating) (rxn00555_c0), EC 2.6.1.16
   L-Glutamine + D-fructose-6-phosphate ⇌ L-Glutamate + D-Glucosamine phosphate  (cytosol)
   Genes: ESZ86596.1

4. L-Glutamate:NAD+ oxidoreductase (deaminating) (rxn00182_c0), EC 1.4.1.2, 1.4.1.3, 1.4.1.4
   H2O + NAD + L-Glutamate ⇌ NADH + NH3 + 2-Oxoglutarate + H+  (cytosol)
   Genes: ESZ87090.1

5. L-Glutamate:NADP+ oxidoreductase (deaminating) (rxn00184_c0), EC 1.4.1.3, 1.4.1.4
   H2O + NADP + L-Glutamate ⇌ NADPH + NH3 + 2-Oxoglutarate + H+  (cytosol)
   Genes: ESZ87963.1 or ESZ87665.1 or ESZ87684.1

6. L-Glutamate:NADP+ oxidoreductase (transaminating) (rxn00085_c0), EC 1.4.1.13
   NADP + 2 L-Glutamate ⇌ NADPH + 2-Oxoglutarate + L-Glutamine + H+  (cytosol)
   Genes: ESZ87665.1 and ESZ87684.1

7. L-aspartate:L-glutamine amido-ligase (AMP-forming) (rxn00416_c0), EC 6.3.5.4
   L-Glutamine + H2O + ATP + L-Aspartate → L-Asparagine + PPi + AMP + L-Glutamate + 2 H+  (cytosol)
   Genes: ESZ88481.1

8. L-Glutamate:ammonia ligase (ADP-forming) (rxn00187_c0), EC 6.3.1.2
   ATP + NH3 + L-Glutamate → ADP + Phosphate + L-Glutamine + H+  (cytosol)
   Genes: ESZ87402.1

9. L-Glutamine amidohydrolase (rxn00189_c0), EC 3.5.1.2, 3.5.1.38, 6.3.5.4
   H2O + L-Glutamine → NH3 + L-Glutamate  (cytosol)
   Genes: ESZ88554.1 or ESZ88558.1 or ESZ86228.1 or ESZ86178.1

10. (S)-1-pyrroline-5-carboxylate:NADP+ oxidoreductase (rxn00504_c0), EC 1.5.1.12
   2 H2O + NADP + 1-Pyrroline-5-carboxylate ⇌ NADPH + L-Glutamate + H+  (cytosol)
   Genes: ESZ88185.1 or ESZ88831.1

11. L-glutamine:D-fructose-6-phosphate isomerase (deaminating) (rxn15064_c0), EC 2.6.1.16
   6-O-phosphonato-beta-D-fructofuranose + L-Glutamine → L-Glutamate + D-Glucosamine phosphate  (cytosol)

12. aspartate racemase (rxn00348_c0), EC 5.1.1.13
   L-Aspartate ⇌ D-Aspartate  (cytosol)
   Genes: ESZ85536.1 or ESZ88913.1

13. Carbon-dioxide:ammonia ligase (ADP-forming,carbamate-phosphorylating) (rxn00113_c0), EC 6.3.4.16, 6.3.4.16-
   H2O + 2 ATP + CO2 + NH3 → Carbamoylphosphate + 2 ADP + Phosphate + 3 H+  (cytosol)
   Genes: ESZ88509.1

14. L-Alanine:NAD+ oxidoreductase (deaminating) (rxn00278_c0), EC 1.4.1.1
   H2O + NAD + L-Alanine ⇌ NADH + NH3 + Pyruvate + H+  (cytosol)
   Genes: ESZ86437.1

15. L-Citrulline:L-aspartate ligase (AMP-forming) (rxn01434_c0), EC 6.3.4.5
   Citrulline + ATP + L-Aspartate → PPi + AMP + 2 H+ + L-Argininosuccinate  (cytosol)
   Genes: ESZ87212.1

16. 2-(Nomega-L-arginino)succinate arginine-lyase (fumarate-forming) (rxn00802_c0), EC 4.3.2.1
   L-Argininosuccinate ⇌ L-Arginine + Fumarate  (cytosol)
   Genes: ESZ88877.1